One carbon pool by folate in Mycoplasmoides pneumoniae M129
Subsystem of 272634.6 (emmamglass/PATHGENN), a genome-scale metabolic model of Mycoplasmoides pneumoniae M129. It holds 10 reactions and 6 genes.
The model file names no subsystems; reactions are grouped by the subsystem or pathway that their identifiers have in BiGG, VMH, KEGG or MetaCyc, so a group may be only a fragment of its pathway.
The model names genes by KEGG entries, such as thef:E1B22_08265. These are probably homologs, not this organism's own genes.

1. 10-Formyltetrahydrofolate:L-methionyl-tRNA N-formyltransferase, EC 2.1.2.9
   10-Formyltetrahydrofolate + L-Methionyl-tRNA ⇌ N-Formylmethionyl-tRNA + H+ + Tetrahydrofolate  (cytosol)
   Genes: thef:E1B22_08265 or mpn:MPN543

2. 5,6,7,8-Tetrahydrofolate:Nadp+ Oxidoreductase, EC 1.5.1.3
   Folate + 2 NADPH + 2 H+ ⇌ Tetrahydrofolate + 2 NADP  (cytosol)
   Genes: mpn:MPN321 or miw:EER00_00670

3. 5,6,7,8-tetrahydrofolate:NADP+ oxidoreductase, EC 1.5.1.3
   NADP + Tetrahydrofolate ⇌ NADPH + H+ + Dihydrofolate  (cytosol)
   Genes: mpn:MPN321 or miw:EER00_00670

4. Dihydrofolate:NAD+ oxidoreductase, EC 1.5.1.3
   Dihydrofolate + NAD ⇌ NADH + H+ + Folate  (cytosol)
   Genes: mpn:MPN321 or miw:EER00_00670

5. 5,6,7,8-Tetrahydrofolate:NAD+ oxidoreductase, EC 1.5.1.3
   2 NAD + Tetrahydrofolate ⇌ 2 NADH + 2 H+ + Folate  (cytosol)
   Genes: mpn:MPN321 or miw:EER00_00670

6. Dihydrofolate:NADP+ oxidoreductase, EC 1.5.1.3
   NADP + Dihydrofolate ⇌ NADPH + H+ + Folate  (cytosol)
   Genes: mpn:MPN321 or miw:EER00_00670

7. 5,6,7,8-Tetrahydrofolate:NAD+ oxidoreductase, EC 1.5.1.3
   NADH + H+ + Dihydrofolate ⇌ NAD + Tetrahydrofolate  (cytosol)
   Genes: mpn:MPN321 or miw:EER00_00670

8. 5-Formyltetrahydrofolate Cyclo-Ligase, EC 6.3.3.2
   5-Formyltetrahydrofolate + ATP → 5-10-Methenyltetrahydrofolate + ADP + Phosphate  (cytosol)
   Genes: mpn:MPN348

9. Methenyltetrahydrofolate Cyclohydrolase, EC 3.5.4.9
   H+ + 10-Formyltetrahydrofolate ⇌ H2O + 5-10-Methenyltetrahydrofolate  (cytosol)
   Genes: mpn:MPN017

10. Methylenetetrahydrofolate Dehydrogenase (Nadp+), EC 1.5.1.5
   NADPH + 5-10-Methenyltetrahydrofolate ⇌ NADP + 5-10-Methylenetetrahydrofolate  (cytosol)
   Genes: mpn:MPN017